L-tryptophan degradation V (side chain pathway) in an organism or community that the file does not name
Subsystem of TRUNC_050 (petemeng/metagenomics-best-practices), a genome-scale metabolic model of an organism or community that the file does not name. It holds 29 reactions and 1 gene.

1. Acetaldehyde:NAD+ oxidoreductase (rxn00506_c0), EC 1.2.1.3
   H2O + NAD + Acetaldehyde -> 2 H+ + NADH + Acetate  (cytosol)
   Genes: TRUNC_050__k141_48685_4
   KEGG R00710; MetaNetX MNXR95749

2. Acetaldehyde:NADP+ oxidoreductase (rxn00507_c0), EC 1.2.1.4
   H2O + NADP + Acetaldehyde -> 2 H+ + NADPH + Acetate  (cytosol)
   Genes: TRUNC_050__k141_48685_4
   KEGG R00711; MetaNetX MNXR95750

3. 3-aminopropanal:NAD+ oxidoreductase (rxn00653_c0), EC 1.2.1.3
   2 H+ + NADH + beta-Alanine <-> H2O + NAD + 3-Aminopropanal  (cytosol)
   Genes: TRUNC_050__k141_48685_4
   KEGG R00904; MetaNetX MNXR95748

4. Phenylacetaldehyde:NAD+ oxidoreductase (rxn01840_c0), EC 1.2.1.5
   H2O + NAD + alpha-Tolualdehyde <-> H+ + NADH + PACT  (cytosol)
   Genes: TRUNC_050__k141_48685_4
   KEGG R02536; MetaNetX MNXR95743

5. Aldehyde:NADP+ oxidoreductase (rxn01841_c0), EC 1.2.1.5
   H2O + NADP + alpha-Tolualdehyde <-> H+ + NADPH + PACT  (cytosol)
   Genes: TRUNC_050__k141_48685_4
   KEGG R02537; MetaNetX MNXR95742

6. 4-Hydroxyphenylacetaldehyde:NAD+ oxidoreductase (rxn01943_c0), EC 1.2.1.29
   H2O + NAD + 4-Hydroxyphenylacetaldehyde <-> 2 H+ + NADH + 4-Hydroxyphenylacetate  (cytosol)
   Genes: TRUNC_050__k141_48685_4
   MetaNetX MNXR95004

7. 4-Hydroxyphenylacetaldehyde:NADP+ oxidoreductase (rxn01944_c0), EC 1.2.1.5
   H2O + NADP + 4-Hydroxyphenylacetaldehyde <-> 2 H+ + NADPH + 4-Hydroxyphenylacetate  (cytosol)
   Genes: TRUNC_050__k141_48685_4
   MetaNetX MNXR95016

8. 3,4-Dihydroxyphenylacetaldehyde:NAD+ oxidoreductase (rxn02364_c0), EC 1.2.1.3
   H2O + NAD + Protocatechuatealdehyde <-> 2 H+ + NADH + Homoprotocatechuate  (cytosol)
   Genes: TRUNC_050__k141_48685_4
   KEGG R03300; MetaNetX MNXR94831

9. 3,4-Dihydroxyphenylacetaldehyde:NADP+ oxidoreductase (rxn02365_c0), EC 1.2.1.5
   H2O + NADP + Protocatechuatealdehyde <-> 2 H+ + NADPH + Homoprotocatechuate  (cytosol)
   Genes: TRUNC_050__k141_48685_4
   KEGG R03302; MetaNetX MNXR94839

10. 3,4-Dihydroxymandelaldehyde:NAD+ oxidoreductase (rxn03335_c0), EC 1.2.1.3
   H2O + NAD + 3,4-Dihydroxymandelaldehyde <-> 2 H+ + NADH + Dihydroxymandelic acid  (cytosol)
   Genes: TRUNC_050__k141_48685_4
   KEGG R04882; MetaNetX MNXR109188

11. 3,4-Dihydroxymandelaldehyde:NADP+ oxidoreductase (rxn03336_c0), EC 1.2.1.5
   H2O + NADP + 3,4-Dihydroxymandelaldehyde <-> 2 H+ + NADPH + Dihydroxymandelic acid  (cytosol)
   Genes: TRUNC_050__k141_48685_4
   KEGG R04883; MetaNetX MNXR109189

12. 3-Methoxy-4-hydroxyphenylacetaldehyde:NAD+ oxidoreductase (rxn03340_c0), EC 1.2.1.5
   H2O + NAD + 3-Methoxy-4-hydroxyphenylacetaldehyde <-> 2 H+ + NADH + Homovanillate  (cytosol)
   Genes: TRUNC_050__k141_48685_4
   KEGG R04888; MetaNetX MNXR109194

13. 3-Methoxy-4-hydroxyphenylacetaldehyde:NADP+ oxidoreductase (rxn03341_c0), EC 1.2.1.5
   H2O + NADP + 3-Methoxy-4-hydroxyphenylacetaldehyde <-> 2 H+ + NADPH + Homovanillate  (cytosol)
   Genes: TRUNC_050__k141_48685_4
   KEGG R04889; MetaNetX MNXR109195

14. 3-Methoxy-4-hydroxyphenylglycolaldehyde:NAD+ oxidoreductase (rxn03343_c0), EC 1.2.1.3
   H2O + NAD + 3-Methoxy-4-hydroxyphenylglycolaldehyde <-> 2 H+ + NADH + Vanillylmandelic acid  (cytosol)
   Genes: TRUNC_050__k141_48685_4
   KEGG R04891; MetaNetX MNXR109196

15. 3-Methoxy-4-hydroxyphenylglycolaldehyde:NADP+ oxidoreductase (rxn03344_c0), EC 1.2.1.5
   H2O + NADP + 3-Methoxy-4-hydroxyphenylglycolaldehyde <-> 2 H+ + NADPH + Vanillylmandelic acid  (cytosol)
   Genes: TRUNC_050__k141_48685_4
   KEGG R04892; MetaNetX MNXR109197

16. 3-Methylimidazole acetaldehyde:NAD+ oxidoreductase (rxn03400_c0), EC 1.2.1.5
   H2O + NAD + Methylimidazoleacetaldehyde <-> 2 H+ + NADH + Methylimidazoleacetate  (cytosol)
   Genes: TRUNC_050__k141_48685_4
   KEGG R04996; MetaNetX MNXR109276

17. Chloral:NAD(P)+ oxidoreductase (rxn04907_c0), EC 1.2.1.5
   NAD + Chloral hydrate -> 2 H+ + NADH + Trichloroacetate  (cytosol)
   Genes: TRUNC_050__k141_48685_4
   KEGG R07104; MetaNetX MNXR110812

18. aldehyde dehydrogenase [NAD(P)+] (rxn08111_c0), EC 1.2.1.5
   H2O + NAD + Butanal -> 2 H+ + NADH + Butyrate  (cytosol)
   Genes: TRUNC_050__k141_48685_4

19. aldehyde dehydrogenase (indole-3-acetaldehyde, NADP), mitochondrial (rxn09882_c0), EC 1.2.1.5
   H2O + NADP + Indoleacetaldehyde <-> 2 H+ + NADPH + Indoleacetate  (cytosol)
   Genes: TRUNC_050__k141_48685_4

20. aldehyde dehydrogenase [NAD(P)+] (rxn09956_c0), EC 1.2.1.5
   H2O + NAD + Decanal <-> 2 H+ + NADH + Decanoate  (cytosol)
   Genes: TRUNC_050__k141_48685_4
   MetaNetX MNXR120268

21. aldehyde dehydrogenase [NAD(P)+] (rxn09958_c0), EC 1.2.1.5
   H2O + NAD + Dodecanal <-> 2 H+ + NADH + ddca  (cytosol)
   Genes: TRUNC_050__k141_48685_4
   MetaNetX MNXR120269

22. aldehyde dehydrogenase [NAD(P)+] (rxn09960_c0), EC 1.2.1.5
   H2O + NAD + tetradecanal <-> 2 H+ + NADH + Myristic acid  (cytosol)
   Genes: TRUNC_050__k141_48685_4

23. aldehyde dehydrogenase [NAD(P)+] (rxn09972_c0), EC 1.2.1.5
   H2O + NAD + pentanal <-> 2 H+ + NADH + Valerate  (cytosol)
   Genes: TRUNC_050__k141_48685_4

24. aldehyde dehydrogenase [NAD(P)+] (rxn09973_c0), EC 1.2.1.5
   H2O + NAD + hexanal <-> 2 H+ + NADH + Hexanoate  (cytosol)
   Genes: TRUNC_050__k141_48685_4

25. aldehyde dehydrogenase [NAD(P)+] (rxn09974_c0), EC 1.2.1.5
   H2O + NAD + Heptanal <-> 2 H+ + NADH + HPA  (cytosol)
   Genes: TRUNC_050__k141_48685_4

26. aldehyde dehydrogenase [NAD(P)+] (rxn09977_c0), EC 1.2.1.5
   H2O + NAD + nonanal <-> 2 H+ + NADH + Nonanoate  (cytosol)
   Genes: TRUNC_050__k141_48685_4

27. carboxyphosphamide:NAD+ oxidoreductase (rxn11810_c0), EC 1.2.1.5
   H2O + NAD + Aldophosphamide <-> 2 H+ + NADH + Carboxyphosphamide  (cytosol)
   Genes: TRUNC_050__k141_48685_4
   KEGG R08282; MetaNetX MNXR111837

28. carboxyphosphamide:NADP+ oxidoreductase (rxn11811_c0), EC 1.2.1.5
   H2O + NADP + Aldophosphamide <-> 2 H+ + NADPH + Carboxyphosphamide  (cytosol)
   Genes: TRUNC_050__k141_48685_4
   KEGG R08283; MetaNetX MNXR111838

29. 3-carbamoyl-2-phenylpropionaldehyde:NAD+ oxidoreductase (rxn11835_c0), EC 1.2.1.5
   H2O + NAD + 3-Carbamoyl-2-phenylpropionaldehyde <-> 2 H+ + NADH + 3-Carbamoyl-2-phenylpropionic acid  (cytosol)
   Genes: TRUNC_050__k141_48685_4
   KEGG R08307; MetaNetX MNXR111859